Mismatch repair - Agrococcus sp. Marseille-Q4369
KEGG pathway agro03430
Organism: Agrococcus sp. Marseille-Q4369 (Prokaryotes > Bacteria > Actinomycetota > Agrococcus)
The steps and any description are KEGG's general ones. This genome's genes are matched to them by orthology.
Class: Genetic Information Processing > Replication and repair

Genes
* JSQ78_00035: ATP-dependent helicase [K03657; EC 5.6.2.4]
* JSQ78_00050: ATP-dependent helicase [K03657; EC 5.6.2.4]
* JSQ78_06660: UvrD-helicase domain-containing protein [K03657; EC 5.6.2.4]
* JSQ78_05400: exodeoxyribonuclease VII large subunit [K03601; EC 3.1.11.6]
* JSQ78_05415: exodeoxyribonuclease VII small subunit [K03602; EC 3.1.11.6]
* JSQ78_01285: single-stranded DNA-binding protein [K03111]
* JSQ78_08915: single-stranded DNA-binding protein [K03111]
* dnaE (JSQ78_03755): DNA polymerase III subunit alpha [K02337; EC 2.7.7.7]
* dnaN (JSQ78_09000): DNA polymerase III subunit beta [K02338; EC 2.7.7.7]
* JSQ78_11790: DNA polymerase III subunit gamma and tau [K02343; EC 2.7.7.7]
* holA (JSQ78_01400): DNA polymerase III subunit delta [K02340; EC 2.7.7.7]
* JSQ78_11900: DNA polymerase III subunit delta' [K02341; EC 2.7.7.7]
* JSQ78_02640: 3'-5' exonuclease [K02342; EC 2.7.7.7]
* JSQ78_05290: 3'-5' exonuclease [K02342; EC 2.7.7.7]
* ligA (JSQ78_01135): NAD-dependent DNA ligase LigA [K01972; EC 6.5.1.2]
